A KEGG organism pathway
Organism: Stenotrophomonas maltophilia R551-3 (Prokaryotes > Bacteria > other Gammaproteobacteria > Stenotrophomonas)
Derived from the reference map by orthology, which does not show that the pathway is active here.

Reactions
* Propenoyl-CoA <=> 3-Hydroxypropionyl-CoA. 3-Hydroxypropionyl-CoA <=> Propenoyl-CoA + H2O (R03045, EC 4.2.1.17). Catalysed by 3-hydroxyacyl-CoA dehydrogenase / enoyl-CoA hydratase / 3-hydroxybutyryl-CoA epimerase: Smal_2982.
* 3-Oxopropanoate => Acetyl-CoA. 3-Oxopropanoate + CoA + NAD+ <=> Acetyl-CoA + CO2 + NADH + H+ (R00705, EC 1.2.1.18, 1.2.1.27). Catalysed by malonate-semialdehyde dehydrogenase (acetylating) / methylmalonate-semialdehyde dehydrogenase: Smal_0219.
* 3-Oxopropanoate => Acetyl-CoA. 3-Oxopropanoate + CoA + NADP+ <=> Acetyl-CoA + CO2 + NADPH + H+ (R00706, EC 1.2.1.18). Catalysed by malonate-semialdehyde dehydrogenase (acetylating) / methylmalonate-semialdehyde dehydrogenase: Smal_0219.
* 3-Oxopropanoate <=> beta-Alanine. L-Alanine + 3-Oxopropanoate <=> Pyruvate + beta-Alanine (R00907, EC 2.6.1.18). Catalysed by beta-alanine--pyruvate transaminase: Smal_1329.
* beta-Alanine <=> 3-Oxopropanoate. beta-Alanine + 2-Oxoglutarate <=> 3-Oxopropanoate + L-Glutamate (R00908, EC 2.6.1.19). Catalysed by 4-aminobutyrate aminotransferase / (S)-3-amino-2-methylpropionate transaminase / 5-aminovalerate transaminase: Smal_1183.
* beta-Alanine => Pantothenate. ATP + (R)-Pantoate + beta-Alanine <=> AMP + Diphosphate + Pantothenate (R02473, EC 6.3.2.1). Catalysed by pantoate--beta-alanine ligase: Smal_1518.
* L-Aspartate => beta-Alanine. L-Aspartate <=> beta-Alanine + CO2 (R00489, EC 4.1.1.11). Catalysed by aspartate 1-decarboxylase: Smal_1520.

Compounds on the reference map, across all species
Acetyl-CoA; L-Aspartate; Malonyl-CoA; beta-Alanine; Propanoyl-CoA; Uracil; L-Histidine; 3-Oxopropanoate; Spermidine; 4-Aminobutanoate; Malonate; Carnosine; 5,6-Dihydrouracil; 4-Aminobutyraldehyde; Spermine; Propynoate; Pantothenate; Propenoyl-CoA; 1,3-Diaminopropane; 3-Hydroxypropanoate; N-Acetyl-beta-alanine; beta-Alanyl-N(pi)-methyl-L-histidine; beta-Alanyl-CoA; 3-Ureidopropionate; D-4'-Phosphopantothenate; Quinolinate; beta-Alanyl-L-arginine; beta-Alanyl-L-lysine; 3-Aminopropanal; 3-Hydroxypropionyl-CoA; beta-Nitropropanoate; 3-Aminopropiononitrile

Name of this pathway: beta-Alanine metabolism - Stenotrophomonas maltophilia R551-3
KEGG pathway smt00410
Class: Metabolism > Metabolism of other amino acids

Related pathways
* Fatty acid biosynthesis; Pyrimidine metabolism; Alanine, aspartate and glutamate metabolism; Arginine and proline metabolism; Cyanoamino acid metabolism; Propanoate metabolism; Pantothenate and CoA biosynthesis
